Pentose phosphate pathway in an organism or community that the file does not name
Subsystem of BC03LN_87 (blhansen/GEM_method_review), a genome-scale metabolic model of an organism or community that the file does not name. It holds 4 reactions and 6 genes.
The model file names no subsystems; reactions are grouped by the subsystem or pathway that their identifiers have in BiGG, VMH, KEGG or MetaCyc, so a group may be only a fragment of its pathway.

1. ribose-5-phosphate isomerase (RPI), EC 5.3.1.6
   alpha-D-ribofuranose 5-phosphate <-> D-ribulose 5-phosphate(2-)  (cytoplasm)
   Genes: HGNC:10297

2. ribulose 5-phosphate 3-epimerase (RPE), EC 5.1.3.1
   D-ribulose 5-phosphate(2-) <-> D-xylulose 5-phosphate(2-)  (cytoplasm)
   Genes: HGNC:10293

3. transketolase (TKT2), EC 2.2.1.1
   D-erythrose 4-phosphate(2-) + D-xylulose 5-phosphate(2-) <-> D-fructose 6-phosphate(2-) + glyceraldehyde 3-phosphate(2-)  (cytoplasm)
   Genes: HGNC:11834 or HGNC:11835 or HGNC:25313

4. 2-Deoxy-D-ribose 1-phosphate 1,5-phosphomutase Pentose phosphate pathway EC:5.4.2.7 (r0570)
   2-deoxy-D-ribofuranose 1-phosphate(2-) <-> 2-deoxy-D-ribose 5-phosphate(2-)  (cytoplasm)
   Genes: HGNC:8906

Genes: HGNC:10293, HGNC:10297, HGNC:11834, HGNC:11835, HGNC:25313, HGNC:8906